Citric acid cycle in Escherichia coli O104 H4 str 11 03439
Subsystem of AGORA2 Escherichia coli O104 H4 str 11 03439, a genome-scale metabolic model of Escherichia coli O104 H4 str 11 03439, version 2.01. It holds 26 reactions and 38 genes.

reaction | equation | compartment | EC | gene rule | PMID
aconitase (half-reaction A, Citrate hydro-lyase) | Citrate <=> cis-Aconitate + H2O | cytosol | 4.2.1.3 | BAE62_RS10560 or (BAE62_RS14865 and BAE62_RS14865) | -
aconitase (half-reaction B, Isocitrate hydro-lyase) | cis-Aconitate + H2O <=> Isocitrate | cytosol | 4.2.1.3 | BAE62_RS10560 or (BAE62_RS14865 and BAE62_RS14865) | -
isocitrate dehydrogenase NAD irreversible | Isocitrate + NAD+ => 2-Oxoglutarate + CO2 + NADH | cytosol | - | - | -
2-oxoglutarate dehydrogenase | 2-Oxoglutarate + H+ + Thiamine diphosphate => 3-Carboxy-1-hydroxypropyl-ThPP + CO2 | cytosol | 1.2.4.2 | 1240775.3.2123_13.peg or 1240775.3.2757_11.peg or 1240775.3.2758_12.peg | -
3-Carboxy-1-hydroxypropyl-ThPP:lipoamide | 3-Carboxy-1-hydroxypropyl-ThPP + lipoamide <=> S-Succinyldihydrolipoamide + Thiamine diphosphate | cytosol | 1.2.4.2 | 1240775.3.2123_13.peg or 1240775.3.2757_11.peg or 1240775.3.2758_12.peg | -
Isocitrate Dehydrogenase (NADP) | Isocitrate + NADP+ => 2-Oxoglutarate + CO2 + NADPH | cytosol | 1.1.1.42 | 1240775.3.1417_7.peg | -
Isocitrate lyase | Isocitrate => glyoxylate + Succinate | cytosol | 4.1.3.1 | 1240775.3.1520_41.peg | -
succinate dehydrogenase | FAD + Succinate => FADH2 + Fumarate | cytosol | - | - | -
fumarate reductase | Fumarate + Menaquinol 8 => Menaquinone 8 + Succinate | cytosol | 1.3.99.1 | 1240775.3.1719_26.peg or 1240775.3.1720_24.peg | -
Malate dehydrogenase (menaquinone 8 as acceptor) | L-malate + Menaquinone 8 => Menaquinol 8 + Oxaloacetate | cytosol | 1.1.5.4 | 1240775.3.4676_40.peg | -
Malate Dehydrogenase | L-malate + NAD+ <=> H+ + NADH + Oxaloacetate | cytosol | 1.1.1.299, 1.1.1.37 | 1240775.3.3704_38.peg or 1240775.3.422_38.peg | -
ITP oxaloacetate carboxy lyase adding ITP phosphoenolpyruvate forming, irreversible | ITP(3-) + Oxaloacetate => CO2 + IDP(3-) + Phosphoenolpyruvate | cytosol | - | BAE62_RS04270 or WP_000050117.1 | -
Oxaloacetate synthase, reversible | Citrate + CoA + H+ <=> Acetyl-CoA + H2O + Oxaloacetate | cytosol | 2.3.3.1, 2.3.3.3, 4.1.3.7 | 1240775.3.2751.peg | -
phosphoenolpyruvate carboxykinase | ATP + Oxaloacetate => ADP + CO2 + Phosphoenolpyruvate | cytosol | 4.1.1.49 | BAE62_RS02830 | -
succinate dehydrogenase (irreversible) (menaquinone8) | Menaquinone 8 + Succinate => Fumarate + Menaquinol 8 | cytosol | - | 1240775.3.2753_29.peg or 1240775.3.2754_33.peg | -
fumarate reductase | 2-Demethylmenaquinol 8 + Fumarate => 2-Demethylmenaquinone 8 + Succinate | cytosol | 1.3.99.1 | 1240775.3.1719_26.peg or 1240775.3.1720_24.peg | -
succinate dehydrogenase (irreversible) | Ubiquinone-8 + Succinate => Fumarate + Ubiquinol-8 | cytosol | 1.3.5.2 | 1240775.3.2753_29.peg or 1240775.3.2754_33.peg | -
fumarate reductase | Fumarate + Ubiquinol-8 => Ubiquinone-8 + Succinate | cytosol | 1.3.99.1 | - | -
succinyl-CoA synthetase (ADP-forming) | ATP + CoA + Succinate <=> ADP + phosphate + Succinyl-CoA | cytosol | 6.2.1.5 | 1240775.3.2759_21.peg or 1240775.3.2760_20.peg | -
succinyl-CoA:enzyme N6-(dihydrolipoyl)lysine S-succinyltransferase, irreversible | dihydrolipoamide + Succinyl-CoA => S-Succinyldihydrolipoamide + CoA | cytosol | - | 1240775.3.2123_13.peg or 1240775.3.2757_11.peg or 1240775.3.2758_12.peg | -
Fumarase | Fumarate + H2O <=> L-malate | cytosol | 4.2.1.2 | 1240775.3.1637_34.peg or 1240775.3.1705_36.peg or 1240775.3.3338_36.peg or 1240775.3.3339_34.peg | -
(S)-Malate:FAD oxidoreductase, irreversible | FAD + L-malate => FADH2 + Oxaloacetate | cytosol | - | WP_000758086.1 or BAE62_RS23460 | -
Malate dehydrogenase (ubiquinone 8 as acceptor) | L-malate + Ubiquinone-8 => Oxaloacetate + Ubiquinol-8 | cytosol | 1.1.5.4 | 1240775.3.4676_40.peg | -
malic enzyme (NAD) | L-malate + NAD+ => CO2 + NADH + Pyruvate | cytosol | 1.1.1.38 | WP_000433475.1 or BAE62_RS15745 | -
Citrate Lyase | Citrate => Acetate + Oxaloacetate | cytosol | 4.1.3.6 | BAE62_RS13095 or BAE62_RS13090 or BAE62_RS13100 | -
succinate dehyrdogenase | FADH2 + Ubiquinone-8 <=> FAD + Ubiquinol-8 | cytosol | 1.3.99.1 | ((BAE62_RS13615 or WP_000775540.1 or BAE62_RS08565) and (BAE62_RS13620 or BAE62_RS08560)) or BAE62_RS13605 or BAE62_RS13610 | -